AC (cumbof/muODE): TCA cycle VII (acetate-producers)
Organism: an organism or community that the file does not name
15 reactions and 4 genes.

- Citrate <-> Isocitrate in the cytosol. citrate hydroxymutase (EC 4.2.1.3), encoded by CP102254_1_2019. KEGG R01324; MetaNetX MNXR95384.
- NADP + Isocitrate -> CO2 + NADPH + 2-Oxoglutarate in the cytosol. Isocitrate:NADP+ oxidoreductase (decarboxylating) (EC 1.1.1.42), encoded by CP102254_1_2626. KEGG R00267; MetaNetX MNXR100781.
- NADP + Isocitrate <-> H+ + NADPH + Oxalosuccinate in the cytosol. Isocitrate:NADP+ oxidoreductase (decarboxylating) (EC 1.1.1.42), encoded by CP102254_1_2626. KEGG R01899; MetaNetX MNXR105340.
- H+ + Oxalosuccinate -> CO2 + 2-Oxoglutarate in the cytosol. oxalosuccinate carboxy-lyase (2-oxoglutarate-forming) (EC 1.1.1.42), encoded by CP102254_1_2626. KEGG R00268; MetaNetX MNXR105305.
- NADP + D-threo-Isocitric acid <-> H+ + NADPH + Oxalosuccinate in the cytosol. Isocitrate:NADP+ oxidoreductase (EC 1.1.1.42), encoded by CP102254_1_2626.
- NADP + D-erythro-Isocitric acid <-> H+ + NADPH + Oxalosuccinate in the cytosol. Isocitrate:NADP+ oxidoreductase (EC 1.1.1.42), encoded by CP102254_1_2626.
- Isocitrate <-> H2O + cis-Aconitate in the cytosol. isocitrate hydro-lyase (cis-aconitate-forming) (EC 4.2.1.3), encoded by CP102254_1_2019. KEGG R01900; MetaNetX MNXR95387.
- Citrate <-> H2O + cis-Aconitate in the cytosol. citrate hydro-lyase (cis-aconitate-forming) (EC 4.2.1.3), encoded by CP102254_1_2019. KEGG R01325; MetaNetX MNXR95386.
- D-threo-Isocitric acid <-> H2O + cis-Aconitate in the cytosol. isocitrate hydro-lyase (cis-aconitate-forming) (EC 4.2.1.3), encoded by CP102254_1_2019.
- D-erythro-Isocitric acid <-> H2O + cis-Aconitate in the cytosol. isocitrate hydro-lyase (cis-aconitate-forming) (EC 4.2.1.3), encoded by CP102254_1_2019.
- Citrate <-> D-threo-Isocitric acid in the cytosol. citrate hydroxymutase (EC 4.2.1.3), encoded by CP102254_1_2019.
- NADP + D-threo-Isocitric acid -> CO2 + NADPH + 2-Oxoglutarate in the cytosol. Isocitrate:NADP+ oxidoreductase (decarboxylating) (EC 1.1.1.42), encoded by CP102254_1_2626.
- Citrate <-> D-erythro-Isocitric acid in the cytosol. citrate hydroxymutase (EC 4.2.1.3), encoded by CP102254_1_2019.
- NADP + D-erythro-Isocitric acid -> CO2 + NADPH + 2-Oxoglutarate in the cytosol. Isocitrate:NADP+ oxidoreductase (decarboxylating) (EC 1.1.1.42), encoded by CP102254_1_2626.
- Acetyl-CoA + Succinate <-> Acetate + Succinyl-CoA in the cytosol. RXN-8807 (EC 2.8.3.18), encoded by CP102254_1_2066 or CP102254_1_2639.

Genes: CP102254_1_2626, CP102254_1_2019, CP102254_1_2066, CP102254_1_2639